One subsystem of PlantCoreMetabolism v1.3.0 (NAMlab/PlantEd), a genome-scale metabolic model of an organism or community that the file does not name: 6 reactions.

1. AMP-DEAMINASE-RXN:NIL, EC 3.5.4.6
   H2O + AMP → 0.3 H+ + AMMONIUM + IMP  (cytoplasm)

2. IMP-DEHYDROG-RXN:NIL, EC 1.1.1.205
   NAD + H2O + IMP → 0.63 H+ + NADH + XANTHOSINE-5-PHOSPHATE  (cytoplasm)

3. AMP-DEAMINASE-RXN:NIL, EC 3.5.4.6
   H2O + AMP → 0.3 H+ + AMMONIUM + IMP  (cytoplasm)

4. IMP-DEHYDROG-RXN:NIL, EC 1.1.1.205
   IMP + NAD + H2O → NADH + XANTHOSINE-5-PHOSPHATE + 0.63 H+  (cytoplasm)

5. AMP-DEAMINASE-RXN:NIL, EC 3.5.4.6
   H2O + AMP → 0.3 H+ + AMMONIUM + IMP  (cytoplasm)

6. IMP-DEHYDROG-RXN:NIL, EC 1.1.1.205
   IMP + NAD + H2O → NADH + XANTHOSINE-5-PHOSPHATE + 0.63 H+  (cytoplasm)

Subsystem: purinedegradationI(aerobic)